# Cyanoamino acid metabolism - Pyrococcus furiosus COM1
KEGG pathway pfi00460
Organism: Pyrococcus furiosus COM1 (Prokaryotes > Archaea > Methanobacteriota > Pyrococcus)
Genes are placed on KEGG's reference pathway by orthology. The organism may not use every step.
Class: Metabolism > Metabolism of other amino acids

## Reactions
* L-Asparagine => L-Aspartate. L-Asparagine + H2O <=> L-Aspartate + Ammonia (R00485, EC 3.5.1.1). Catalysed by L-asparaginase: PFC_08330; L-asparaginase / beta-aspartyl-peptidase: PFC_07490.
* Dhurrin => (S)-4-Hydroxymandelonitrile. Dhurrin + H2O <=> (S)-4-Hydroxymandelonitrile + beta-D-Glucose (R10035, EC 3.2.1.21). Catalysed by beta-glucosidase: PFC_01325.
* Glycine <=> L-Serine. 5,10-Methylenetetrahydrofolate + Glycine + H2O <=> Tetrahydrofolate + L-Serine (R00945, EC 2.1.2.1). Catalysed by glycine hydroxymethyltransferase: glyA (PFC_09700).
* Prunasin => Mandelonitrile. Prunasin + H2O <=> Mandelonitrile + D-Glucose (R02558, EC 3.2.1.21). Catalysed by beta-glucosidase: PFC_01325.
* Amygdalin => Prunasin. Prunasin + D-Glucose <=> Amygdalin + H2O (R02985, EC 3.2.1.21). Catalysed by beta-glucosidase: PFC_01325.
* Lotaustralin => (2R)-2-Hydroxy-2-methylbutanenitrile. Lotaustralin + H2O <=> (2R)-2-Hydroxy-2-methylbutanenitrile + beta-D-Glucose (R10039, EC 3.2.1.21). Catalysed by beta-glucosidase: PFC_01325.
* Linamarin => Acetone cyanohydrin. Linamarin + H2O <=> Acetone cyanohydrin + beta-D-Glucose (R10040, EC 3.2.1.21). Catalysed by beta-glucosidase: PFC_01325.
